De Novo Triacylglycerol Biosynthesis TG(i-24:0/i-17:0/14:0) (PW167909)

Organism: Bos taurus
Category: Metabolic
Propagated by homology from PW044025

Description
A triglyceride (TG, triacylglycerol, TAG, or triacylglyceride) is an ester derived from glycerol and three fatty acids. Triglycerides are the main constituents of body fat in humans and other animals, as well as vegetable fat. They are also present in the blood to enable the bidirectional transference of adipose fat and blood glucose from the liver, and are a major component of human skin oils. (Wikipedia) De novo biosynthesis of triglycerides is also known as the phosphatidic acid pathway, and it is mainly associated with the liver and adipose tissue. All membrane-localized enzymes are coloured dark green in the image. First, dihydroxyacetone phosphate (or glycerone phosphate) from glycolysis is used by the cytosolic enzyme glycerol-3-phosphate dehydrogenase [NAD(+)] to synthesize sn-glycerol 3-phosphate. Second, the mitochondrial outer membrane enzyme glycerol-3-phosphate acyltransferase esterifies an acyl-group to the sn-1 position of sn-glycerol 3-phosphate to form 1-acyl-sn-glycerol 3-phosphate (lysophosphatidic acid or LPA). The next three steps are localized to the endoplasmic reticulum membrane. The enzyme 1-acyl-sn-glycerol-3-phosphate acyltransferase converts LPA into phosphatidic acid (1,2-diacyl-sn-glycerol 3-phosphate) by esterifying an acyl-group to the sn-2 position of the glycerol backbone. Next, magnesium-dependent phosphatidate phosphatase catalyzes the conversion of phosphatidic acid into diacylglycerol. Last, the enzyme diacylglycerol O-acyltransferase synthesizes triacylglycerol from diacylglycerol and a fatty acyl-CoA.

Proteins
Glycerol-3-phosphate dehydrogenase [NAD(+)], cytoplasmic (GPD1, Q5EA88)

Metabolites
Coenzyme A; DG(i-24:0/i-17:0/0:0); Dihydroxyacetone phosphate; Glycerol 3-phosphate; Hydrogen Ion; Isoheptadecanoyl-CoA; Isotetracosanoyl-CoA; LysoPA(i-24:0/0:0); NAD; NADH; PA(i-24:0/i-17:0); Phosphate; Tetradecanoyl-CoA ; TG(i-24:0/i-17:0/14:0); Water

Reactions among these elements
1. Dihydroxyacetone phosphate + NADH => Glycerol 3-phosphate + NAD; catalyst: Glycerol-3-phosphate dehydrogenase [NAD(+)], cytoplasmic (GPD1)
2. Isotetracosanoyl-CoA + Glycerol 3-phosphate => Coenzyme A + LysoPA(i-24:0/0:0); catalyst: Glycerol-3-phosphate acyltransferase (GNPAT)
3. LysoPA(i-24:0/0:0) + Isoheptadecanoyl-CoA => Coenzyme A + PA(i-24:0/i-17:0); catalyst: 1-Acyl-sn-glycerol-3-phosphate acyltransferase (AGPAT1)
4. PA(i-24:0/i-17:0) + Water => DG(i-24:0/i-17:0/0:0) + Phosphate; catalyst: Phosphatidate phosphatase
5. DG(i-24:0/i-17:0/0:0) + Tetradecanoyl-CoA  => TG(i-24:0/i-17:0/14:0) + Coenzyme A; catalyst: Diacylglycerol O-acyltransferase